Lysine biosynthesis in Faecalibacterium prausnitzii 1 (metagenomic species pangenome msp_0301)
Subsystem of Gut microbiome atlas model msp_0301, a genome-scale metabolic model of Faecalibacterium prausnitzii 1 (metagenomic species pangenome msp_0301). It holds 14 reactions.
The model file names no subsystems; reactions are grouped by the subsystem or pathway that their identifiers have in BiGG, VMH, KEGG or MetaCyc, so a group may be only a fragment of its pathway.

1. L-2-Aminoadipate:2-oxoglutarate aminotransferase, EC 2.6.1.39
   2-Oxoglutarate + L-2-Aminoadipate <-> L-Glutamate + 2-Oxoadipate  (cytosol)

2. Acetyl-L,L-diaminopimelate aminotransferase, EC 2.6.1.-
   2-Oxoglutarate + N-acetyl-LL-2,6-diaminopimelate <-> L-Glutamate + L-2-Acetamido-6-oxopimelate  (cytosol)

3. N-Succinyl-L-2,6-diaminoheptanedioate:2-ocoglytarate, EC 2.6.1.17
   2-Oxoglutarate + N-Succinyl-L-2,6-diaminopimelate <-> L-Glutamate + N-Succinyl-L-2-amino-6-oxopimelate  (cytosol)

4. Acetyl-CoA:L-2,3,4,5-tetrahydrodipicolinate N2-acetyltransferase, EC 2.3.1.89
   H2O + Acetyl-CoA + tetrahydrodipicolinate <-> CoA + L-2-Acetamido-6-oxopimelate  (cytosol)

5. N6-Acetyl-LL-2,6-diaminoheptanedioate amidohydrolase, EC 3.5.1.47
   H2O + N-acetyl-LL-2,6-diaminopimelate -> Acetate + LL-2,6-Diaminopimelate  (cytosol)

6. N-Succinyl-LL-2,6-diaminoheptanedioate amidohydrolase, EC 3.5.1.18
   H2O + N-Succinyl-L-2,6-diaminopimelate <-> Succinate + LL-2,6-Diaminopimelate  (cytosol)

7. LL-2,6-Diaminoheptanedioate 2-epimerase, EC 5.1.1.7
   LL-2,6-Diaminopimelate <-> meso-2,6-Diaminopimelate  (cytosol)

8. meso-2,6-Diaminoheptanedioate carboxy-lyase, EC 4.1.1.20
   H+ + meso-2,6-Diaminopimelate -> CO2 + L-Lysine  (cytosol)

9. N6-(L-1,3-Dicarboxypropyl)-L-lysine:NAD+ oxidoreductase, EC 1.5.1.7
   NADH + 2-Oxoglutarate + L-Lysine + H+ -> H2O + NAD + Saccharopine  (cytosol)

10. UDP-N-acetylmuramoyl-L-alanyl-D-glutamate:meso-2,6-, EC 6.3.2.13
   ATP + meso-2,6-Diaminopimelate + UDP-N-acetylmuramoyl-L-alanyl-D-glutamate -> ADP + Phosphate + H+ + UDP-N-acetylmuramoyl-L-alanyl-D-gamma-glutamyl-meso-2-6-diaminopimelate  (cytosol)

11. UDP-N-acetylmuramoyl-L-alanyl-D-glutamyl-meso-2,6-, EC 6.3.2.10, 6.3.2.15
   ATP + Ala-Ala + UDP-N-acetylmuramoyl-L-alanyl-D-gamma-glutamyl-meso-2-6-diaminopimelate -> ADP + Phosphate + H+ + UDP-N-acetylmuramoyl-L-alanyl-D-glutamyl-6-carboxy-L-lysyl-D-alanyl- D-alanine  (cytosol)

12. LL-2,6-diaminoheptanedioate:2-oxoglutarate aminotransferase, EC 2.6.1.83
   2-Oxoglutarate + LL-2,6-Diaminopimelate -> H2O + L-Glutamate + H+ + tetrahydrodipicolinate  (cytosol)

13. 2,3,4,5-Tetrahydrodipicolinate:NAD+ oxidoreductase, EC 1.3.1.26
   NAD + tetrahydrodipicolinate <-> NADH + H+ + Dihydrodipicolinate  (cytosol)

14. 2,3,4,5-Tetrahydrodipicolinate:NADP+ oxidoreductase, EC 1.3.1.26
   NADP + tetrahydrodipicolinate <-> NADPH + H+ + Dihydrodipicolinate  (cytosol)